One subsystem of mitoMAP (BondonMickael/M_xanthus-E_coli-Predation), a genome-scale metabolic model of Mus musculus: 3 reactions and 6 genes.

1. GCCam Glycine + Lipoylprotein --> S-Aminomethyldihydrolipoylprotein + CO2, EC 1.4.4.2
   H + Glycine + Lipoylprotein <=> CO2 + S-Aminomethyldihydrolipoylprotein  (mitochondrion)
   Genes: Gldc or ENSG00000178445

2. GCCbim S-Aminomethyldihydrolipoylprotein + Tetrahydrofolate --> Dihydrolipoylprotein + 5,10-Methylenetetrahydrofolate + Ammonia, EC 2.1.2.10
   Tetrahydrofolate + S-Aminomethyldihydrolipoylprotein <=> Ammonia + 5,10-Methylenetetrahydrofolate + Dihydrolipoylprotein  (mitochondrion)
   Genes: Amt or ENSG00000145020

3. GCCcm Dihydrolipoylprotein + NAD+ --> Lipoylprotein + NADH + H+, EC 1.8.1.4
   NAD + Dihydrolipoylprotein <=> H + NADH + Lipoylprotein  (mitochondrion)
   Genes: Dld or ENSG00000091140

Genes: Gldc, ENSG00000178445, Amt, ENSG00000145020, Dld, ENSG00000091140

Subsystem: Glycine cleavage system (GCS)